Bile acid recycling in Homo sapiens
Subsystem of HMR2 (ImNotaGit/MTA), a genome-scale metabolic model of Homo sapiens. It holds 33 reactions and 15 genes.

reaction | equation | compartment | EC | gene rule | PMID
HMR_1847: Steryl-Sulfatase | H+ + H2O + sulfoglycolithocholate => glycolithocholate + sulfate | cytosol | 3.1.6.2 | STS | -
HMR_1848 | AMP + choloyl-CoA + PPi <=> ATP + cholate + CoA | endoplasmic reticulum | 6.2.1.7 | SLC27A5 or SLC27A2 | -
HMR_1875 | cholate [extracellular] + GSH [cytosol] + HCO3- [cytosol] <=> cholate [cytosol] + GSH [extracellular] + HCO3- [extracellular] | several | - | SLC7A9 or SLCO1A2 or SLCO1B3 | -
HMR_1880 | cholate [extracellular] + glutathionyl-leukotriene C4 [cytosol] + HCO3- [cytosol] <=> cholate [cytosol] + glutathionyl-leukotriene C4 [extracellular] + HCO3- [extracellular] | several | - | SLC7A9 or SLCO1A2 or SLCO1B3 | -
HMR_1881 | cholate [extracellular] + HCO3- [cytosol] + S-glutathionyl-2-4-dinitrobenzene [cytosol] <=> cholate [cytosol] + HCO3- [extracellular] + S-glutathionyl-2-4-dinitrobenzene [extracellular] | several | - | SLC7A9 or SLCO1A2 or SLCO1B3 | -
HMR_1882 | cholate [extracellular] + HCO3- [cytosol] + S-glutathionyl-ethacrynic acid [cytosol] <=> cholate [cytosol] + HCO3- [extracellular] + S-glutathionyl-ethacrynic acid [extracellular] | several | - | SLC7A9 or SLCO1A2 or SLCO1B3 | -
HMR_1876 | glycocholate [extracellular] + GSH [cytosol] + HCO3- [cytosol] <=> glycocholate [cytosol] + GSH [extracellular] + HCO3- [extracellular] | several | - | SLC7A9 or SLCO1A2 or SLCO1B3 | -
HMR_1868 | ATP [cytosol] + glycocholate [cytosol] + H2O [cytosol] => ADP [cytosol] + glycocholate [extracellular] + Pi [cytosol] | several | - | ABCB11 or ABCC3 or ABCC4 or SLC51A or SLC51B | -
HMR_1862 | glycocholate [extracellular] + Na+ [extracellular] => glycocholate [cytosol] + Na+ [cytosol] | several | - | SLC10A1 or SLC10A2 | -
HMR_1883 | glutathionyl-leukotriene C4 [cytosol] + glycocholate [extracellular] + HCO3- [cytosol] <=> glutathionyl-leukotriene C4 [extracellular] + glycocholate [cytosol] + HCO3- [extracellular] | several | - | SLC7A9 or SLCO1A2 or SLCO1B3 | -
HMR_1886 | chenodiol [extracellular] + glutathionyl-leukotriene C4 [cytosol] + HCO3- [cytosol] <=> chenodiol [cytosol] + glutathionyl-leukotriene C4 [extracellular] + HCO3- [extracellular] | several | - | SLC7A9 or SLCO1A2 or SLCO1B3 | -
HMR_1853 | 2 ATP [cytosol] + chenodiol [cytosol] + 2 H2O [cytosol] => 2 ADP [cytosol] + chenodiol [extracellular] + 2 Pi [cytosol] | several | - | ABCC2 or ABCC1 | -
HMR_1864 | chenodiol [extracellular] + 2 Na+ [extracellular] => chenodiol [cytosol] + 2 Na+ [cytosol] | several | - | SLC10A1 or SLC10A2 | -
HMR_1887 | chenodiol [extracellular] + HCO3- [cytosol] + S-glutathionyl-2-4-dinitrobenzene [cytosol] <=> chenodiol [cytosol] + HCO3- [extracellular] + S-glutathionyl-2-4-dinitrobenzene [extracellular] | several | - | SLC7A9 or SLCO1A2 or SLCO1B3 | -
HMR_1888 | chenodiol [extracellular] + HCO3- [cytosol] + S-glutathionyl-ethacrynic acid [cytosol] <=> chenodiol [cytosol] + HCO3- [extracellular] + S-glutathionyl-ethacrynic acid [extracellular] | several | - | SLC7A9 or SLCO1A2 or SLCO1B3 | -
HMR_1877 | GSH [cytosol] + HCO3- [cytosol] + taurocholate [extracellular] <=> GSH [extracellular] + HCO3- [extracellular] + taurocholate [cytosol] | several | - | SLC7A9 or SLCO1A2 or SLCO1B3 | -
HMR_1879 | GSH [cytosol] + HCO3- [cytosol] + taurochenodeoxycholate [extracellular] <=> GSH [extracellular] + HCO3- [extracellular] + taurochenodeoxycholate [cytosol] | several | - | SLC7A9 or SLCO1A2 or SLCO1B3 | -
HMR_1884 | glycocholate [extracellular] + HCO3- [cytosol] + S-glutathionyl-2-4-dinitrobenzene [cytosol] <=> glycocholate [cytosol] + HCO3- [extracellular] + S-glutathionyl-2-4-dinitrobenzene [extracellular] | several | - | SLC7A9 or SLCO1A2 or SLCO1B3 | -
HMR_1885 | glycocholate [extracellular] + HCO3- [cytosol] + S-glutathionyl-ethacrynic acid [cytosol] <=> glycocholate [cytosol] + HCO3- [extracellular] + S-glutathionyl-ethacrynic acid [extracellular] | several | - | SLC7A9 or SLCO1A2 or SLCO1B3 | -
HMR_1889 | glutathionyl-leukotriene C4 [cytosol] + HCO3- [cytosol] + taurocholate [extracellular] <=> glutathionyl-leukotriene C4 [extracellular] + HCO3- [extracellular] + taurocholate [cytosol] | several | - | SLC7A9 or SLCO1A2 or SLCO1B3 | -
HMR_1892 | glutathionyl-leukotriene C4 [cytosol] + HCO3- [cytosol] + taurochenodeoxycholate [extracellular] <=> glutathionyl-leukotriene C4 [extracellular] + HCO3- [extracellular] + taurochenodeoxycholate [cytosol] | several | - | SLC7A9 or SLCO1A2 or SLCO1B3 | -
HMR_1890 | HCO3- [cytosol] + S-glutathionyl-2-4-dinitrobenzene [cytosol] + taurocholate [extracellular] <=> HCO3- [extracellular] + S-glutathionyl-2-4-dinitrobenzene [extracellular] + taurocholate [cytosol] | several | - | SLC7A9 or SLCO1A2 or SLCO1B3 | -
HMR_1891 | HCO3- [cytosol] + S-glutathionyl-ethacrynic acid [cytosol] + taurocholate [extracellular] <=> HCO3- [extracellular] + S-glutathionyl-ethacrynic acid [extracellular] + taurocholate [cytosol] | several | - | SLC7A9 or SLCO1A2 or SLCO1B3 | -
HMR_1893 | HCO3- [cytosol] + S-glutathionyl-2-4-dinitrobenzene [cytosol] + taurochenodeoxycholate [extracellular] <=> HCO3- [extracellular] + S-glutathionyl-2-4-dinitrobenzene [extracellular] + taurochenodeoxycholate [cytosol] | several | - | SLC7A9 or SLCO1A2 or SLCO1B3 | -
HMR_1894 | HCO3- [cytosol] + S-glutathionyl-ethacrynic acid [cytosol] + taurochenodeoxycholate [extracellular] <=> HCO3- [extracellular] + S-glutathionyl-ethacrynic acid [extracellular] + taurochenodeoxycholate [cytosol] | several | - | SLC7A9 or SLCO1A2 or SLCO1B3 | -
HMR_1872 | ATP [cytosol] + H2O [cytosol] + taurochenodeoxycholate [cytosol] => ADP [cytosol] + Pi [cytosol] + taurochenodeoxycholate [extracellular] | several | - | ABCB11 or ABCC1 or ABCC3 or ABCC4 or SLC51A or SLC51B | -
HMR_1866 | 2 Na+ [extracellular] + taurochenodeoxycholate [extracellular] => 2 Na+ [cytosol] + taurochenodeoxycholate [cytosol] | several | - | SLC10A1 or SLC10A2 | -
HMR_1870 | ATP [cytosol] + H2O [cytosol] + taurocholate [cytosol] => ADP [cytosol] + Pi [cytosol] + taurocholate [extracellular] | several | - | ABCB11 or ABCC3 or ABCC4 or SLC51A or SLC51B | -
HMR_1865 | 2 Na+ [extracellular] + taurocholate [extracellular] => 2 Na+ [cytosol] + taurocholate [cytosol] | several | - | SLC10A1 or SLC10A2 | -
HMR_1863 | glycocholate [extracellular] + 2 Na+ [extracellular] => glycocholate [cytosol] + 2 Na+ [cytosol] | several | - | SLC10A1 or SLC10A2 | -
HMR_1896 | ATP [cytosol] + bilirubin-bisglucuronoside [cytosol] + H2O [cytosol] => ADP [cytosol] + bilirubin-bisglucuronoside [extracellular] + Pi [cytosol] | several | - | ABCC2 or ABCC1 | -
HMR_1867 | glycochenodeoxycholate [extracellular] + 2 Na+ [extracellular] => glycochenodeoxycholate [cytosol] + 2 Na+ [cytosol] | several | - | SLC10A1 or SLC10A2 | -
HMR_1874 | ATP [cytosol] + glycochenodeoxycholate [cytosol] + H2O [cytosol] => ADP [cytosol] + glycochenodeoxycholate [extracellular] + Pi [cytosol] | several | - | ABCB11 or ABCC3 or ABCC4 or SLC51A or SLC51B | -